# Cardiolipin Biosynthesis CL(a-13:0/18:2(9Z,11Z)/i-20:0/a-15:0) (SMP0043575, PW044479)

Organism: Homo sapiens
Category: Disease

## Summary
Cardiolipin (CL) is an important component of the inner mitochondrial membrane where it constitutes about 20% of the total lipid composition. It is essential for the optimal function of numerous enzymes that are involved in mitochondrial energy metabolism. (Wikipedia) Cardiolipin biosynthesis occurs mainly in the mitochondria, but there also exists an alternative synthesis route for CDP-diacylglycerol that takes place in the endoplasmic reticulum. This second route may supplement this pathway. All membrane-localized enzymes are coloured dark green in the image. First, dihydroxyacetone phosphate (or glycerone phosphate) from glycolysis is used by the cytosolic enzyme glycerol-3-phosphate dehydrogenase [NAD(+)] to synthesize sn-glycerol 3-phosphate. Second, the mitochondrial outer membrane enzyme glycerol-3-phosphate acyltransferase esterifies an acyl-group to the sn-1 position of sn-glycerol 3-phosphate to form 1-acyl-sn-glycerol 3-phosphate (lysophosphatidic acid or LPA). Third, the enzyme 1-acyl-sn-glycerol-3-phosphate acyltransferase converts LPA into phosphatidic acid (PA or 1,2-diacyl-sn-glycerol 3-phosphate) by esterifying an acyl-group to the sn-2 position of the glycerol backbone. PA is then transferred to the inner mitochondrial membrane to continue cardiolipin synthesis. Fourth, magnesium-dependent phosphatidate cytidylyltransferase catalyzes the conversion of PA into CDP-diacylglycerol. Fifth, CDP-diacylglycerol--glycerol-3-phosphate 3-phosphatidyltransferase synthesizes phosphatidylglycerophosphate (PGP). Sixth, phosphatidylglycerophosphatase and protein-tyrosine phosphatase dephosphorylates PGP to form phosphatidylglycerol (PG). Last, cardiolipin synthase catalyzes the synthesis of cardiolipin by transferring a phosphatidyl group from a second CDP-diacylglycerol to PG. It requires a divalent metal cation cofactor. Newly synthesized cardiolipins undergo remodeling, a process carried out by the enzyme tafazzin. A mutated tafazzin gene disrupts this post-synthetic remodeling and causes Barth syndrome (BTHS), an X-linked human disease (PMID: 16973164). BTHS patients seem to lack acyl specificity and consequently, many potential cardiolipin species can exist (PMID: 16226238).

## Reactions
1. NADH + Dihydroxyacetone phosphate + Hydrogen Ion => NAD + Glycerol 3-phosphate; catalyst: Glycerol-3-phosphate dehydrogenase [NAD(+)], cytoplasmic (GPD1)
2. Anteisotridecanoyl-CoA + Glycerol 3-phosphate => Coenzyme A + LPA(a-13:0/0:0); catalyst: Glycerol-3-phosphate acyltransferase 1, mitochondrial (GPAM)
3. LPA(a-13:0/0:0) + (9Z,11Z)-Octadecadienoyl-CoA => Coenzyme A + PA(a-13:0/18:2(9Z,11Z)); catalyst: 1-acyl-sn-glycerol-3-phosphate acyltransferase epsilon (AGPAT5)
4. Cytidine triphosphate + PA(a-13:0/18:2(9Z,11Z)) => CDP-DG(a-13:0/18:2(9Z,11Z)) + Pyrophosphate; catalyst: Phosphatidate cytidylyltransferase 2 (CDS2); EC 2.7.7.41
5. CDP-DG(a-13:0/18:2(9Z,11Z)) + Glycerol 3-phosphate => Cytidine monophosphate + PGP(a-13:0/18:2(9Z,11Z)); catalyst: CDP-diacylglycerol--glycerol-3-phosphate 3-phosphatidyltransferase, mitochondrial (PGS1); EC 2.7.8.5
6. Water + PGP(a-13:0/18:2(9Z,11Z)) => PG(a-13:0/18:2(9Z,11Z)) + Phosphate; catalyst: Phosphatidylglycerophosphatase and protein-tyrosine phosphatase 1 (PTPMT1)
7. PG(a-13:0/18:2(9Z,11Z)) + CDP-DG(i-20:0/a-15:0) => Cytidine monophosphate + CL(a-13:0/18:2(9Z,11Z)/i-20:0/a-15:0); catalyst: Cardiolipin synthase (CRLS1)

## Linked pathways
Glycolysis via Dihydroxyacetone phosphate

## Proteins
Phosphatidate cytidylyltransferase 2 (CDS2, O95674); Cardiolipin synthase (CRLS1, Q9UJA2); CDP-diacylglycerol--glycerol-3-phosphate 3-phosphatidyltransferase, mitochondrial (PGS1, Q32NB8); Glycerol-3-phosphate acyltransferase 1, mitochondrial (GPAM, Q9HCL2); Glycerol-3-phosphate dehydrogenase [NAD(+)], cytoplasmic (GPD1, P21695); Phosphatidylglycerophosphatase and protein-tyrosine phosphatase 1 (PTPMT1, Q8WUK0); 1-acyl-sn-glycerol-3-phosphate acyltransferase epsilon (AGPAT5, Q9NUQ2)

## Metabolites
(9Z,11Z)-Octadecadienoyl-CoA; Anteisotridecanoyl-CoA; CDP-DG(a-13:0/18:2(9Z,11Z)); CDP-DG(i-20:0/a-15:0); CL(a-13:0/18:2(9Z,11Z)/i-20:0/a-15:0); Coenzyme A; Cytidine monophosphate; Cytidine triphosphate; Dihydroxyacetone phosphate; Glycerol 3-phosphate; Hydrogen Ion; LPA(a-13:0/0:0); NAD; NADH; PA(a-13:0/18:2(9Z,11Z)); PG(a-13:0/18:2(9Z,11Z)); PGP(a-13:0/18:2(9Z,11Z)); Phosphate; Pyrophosphate; Water

## References
PMID 16678169, PMID 21173190, PMID 22409430, PMID 18238778, PMID 16460752, PMID 24549054, PMID 7772607, PMID 14702039, PMID 17974005